AGORA2 Streptococcus agalactiae FSL S3 105, a genome-scale metabolic model of Streptococcus agalactiae FSL S3 105: subsystems with one or two reactions

Benzoate degradation
1. 4-oxalocrotonate tautomerase (2HMCOXT), EC 5.3.2.6
   2-Hydroxymuconate <-> 4-Oxalocrotonate  (cytosol)
   Genes: SAG0023_RS16580
2. 4-carboxymuconolactone decarboxylase (CMLDC), EC 4.1.1.44
   2-Carboxy-2,5-dihydro-5-oxofuran-2-acetate + proton -> 5-Oxo-4,5-dihydrofuran-2-acetate + Carbon dioxide  (cytosol)
   Genes: WP_000660664.1 or SAG0023_RS20175

Zeatin biosynthesis
1. 2-Isopentenyl-diphosphate:ATP delta2-isopentenyltransferase (2IPDPIPT)
   ATP + Dimethylallyl diphosphate + proton <-> Isopentenyladenosine-5-triphosphate + Diphosphate  (cytosol)
   Genes: SAG0023_RS18450 or folP [WP_000690157.1]
2. 2-Isopentenyl-diphosphate:ADP delta2-isopentenyltransferase (IPDPIPT)
   ADP + Dimethylallyl diphosphate + proton <-> Isopnetenyladenosine-5-diphosphate + Diphosphate  (cytosol)
   Genes: folP [WP_000690157.1] or SAG0023_RS18450

Toluene degradation
1. (3S)-3-Hydroxyacyl-CoA:NAD+ oxidoreductase (3HACOAOR)
   (Hydroxymethylphenyl)succinyl-CoA + Nicotinamide adenine dinucleotide <-> Benzoylsuccinyl-CoA + proton + Nicotinamide adenine dinucleotide - reduced  (cytosol)
   Genes: SAG0023_RS19875
2. 4-Carboxymethyl-4-methylbut-2-en-1,4-olide methylmutase (CMMBMM)
   4-Methylmuconolactone <-> 3-Methylmuconolactone  (cytosol)
   Genes: WP_001182533.1

Carbon fixation pathways in prokaryotes
1. 3-Hydroxypropionyl-CoA hydro-lyase (3HPCOAHL)
   3-hydroxypropanoyl-CoA(4-) <-> Water + acryloyl-CoA(4-)  (cytosol)
   Genes: WP_000667365.1

Aminobenzoate degradation
1. 4-Nitrophenyl phosphate phosphohydrolase (4NTPPH2), EC 3.1.3.1, 3.1.3.2, 3.1.3.41
   4-nitrophenyl phosphate(2-) + Water -> proton + hydrogenphosphate + 4-Hydroxynitrobenzene, p-Nitrophenol  (cytosol)
   Genes: WP_000721256.1
2. Mandelonitrile benzaldehyde-lyase (MNBZALDL)
   Benzaldehyde cyanohydrin <-> Benzaldehyde + hydrogen cyanide  (cytosol)
   Genes: WP_000934323.1

Plant polysaccharide degradation
1. UDP-apiose:apigenin 7-O-beta-D-glucoside 2-O-beta-D-apiofuranosyltransferase (ABGAFT)
   Apigenin 7-O-beta-D-glucoside + UDP-apiose <-> Apigenin 7-O-[beta-D-apiosyl-(1->2)-beta-D-glucoside] + proton + UDP  (cytosol)
   Genes: SAG0023_RS21715
2. Digalacturonate hydrolase (DGNTH)
   Digalacturonate + Water <-> 2 D-Galacturonate  (cytosol)
   Genes: SAG0023_RS16395

N-glycan degradation
1. CMP-N-acetylneuraminate:alpha-N-acetylneuraminyl-2,3-beta-D-galactoside alpha-2,8-N-acetylneuraminyltransferase (ANANBGANANT)
   CMP-N-acetyl-beta-neuraminate(2-) + alpha-N-acetylneuraminosyl-(2->3)-beta-D-galactosyl-(1->4)-beta-D-glucosylceramide(1-) <-> CMP + GD3 + proton  (cytosol)
   Genes: SAG0023_RS15490
2. CMP-N-acetylneuraminate:alpha-N-acetylneuraminyl-2,3-beta-D-galactoside alpha-2,8-N-acetylneuraminyltransferase (ANANGAANT)
   alpha-N-Acetylneuraminyl-2,3-beta-D-galactosyl-R + CMP-N-acetyl-beta-neuraminate(2-) <-> alpha-N-Acetylneuraminyl-2,8-alpha-N-acetylneuraminyl-2,3-beta-D- galactosyl-R + CMP + proton  (cytosol)
   Genes: SAG0023_RS15490

Biotin metabolism
1. biotin-carboxyl-carrier-protein:carbon-dioxide ligase (ADP-forming) (BTNCLi)
   Holocarboxylase (biotin covalent bound to Lys residue of apoC) + ATP + Bicarbonate -> ADP + Carboxybiotin-carboxyl-carrier protein + proton + hydrogenphosphate  (cytosol)
   Genes: (unknown gene and SAG0023_RS14355 and SAG0023_RS18700 and SAG0023_RS18690) or WP_001084001.1
2. Biotin synthase (BTS4), EC 2.8.1.6
   S-Adenosyl-L-methionine + Dethiobiotin + Sulfur -> Biotin + 5-Deoxyadenosine + proton + L-methionine  (cytosol)
   Genes: 1154782.3.45.peg

Atrazine degradation
1. biuret amidohydrolase (BUAMDH)
   Biuret + Water <-> Allophanate + Ammonium  (cytosol)
   Genes: SAG0023_RS13950 or WP_001272873.1 or WP_000594936.1 or SAG0023_RS16530
2. Biuret amidohydrolase (BURTADH)
   Biuret + Water + proton <-> Carbon dioxide + Ammonium + Urea  (cytosol)
   Genes: SAG0023_RS16530 or SAG0023_RS13950 or WP_001272873.1 or WP_000594936.1

C5-branched dibasic acid metabolism
1. (3S)-citryl-CoA oxaloacetate-lyase (acetyl-CoA-forming) (CCOAOAAL)
   (3S)-Citryl-CoA <-> Acetyl-CoA + proton + Oxaloacetate  (cytosol)
   Genes: WP_000134321.1 or SAG0023_RS15015
2. methyloxaloacetate carboxy-lyase (2-oxobutanoate-forming) (MOACL)
   2-Oxobutanoate + Carbon dioxide <-> proton + Methyloxaloacetate  (cytosol)
   Genes: WP_017643678.1 or SAG0023_RS13995

Steroid metabolism
1. 3alpha,7alpha,24-trihydroxy-5beta-cholestanoyl-CoA oxidoreductase (NAD) (CE5166OR)
   25(S)-trihydroxycoprostanoyl-CoA + Nicotinamide adenine dinucleotide <-> 3a,7a-Dihydroxy-5b-24-oxocholestanoyl-CoA + proton + Nicotinamide adenine dinucleotide - reduced  (cytosol)
   Genes: SAG0023_RS19875

tRNA Charging
1. glutamyl-tRNA reductase (GLUTRR), EC 1.2.1.70
   L-Glutamyl-tRNA(Glu) + proton + Nicotinamide adenine dinucleotide phosphate - reduced -> L-Glutamate 1-semialdehyde + Nicotinamide adenine dinucleotide phosphate + tRNA (Glu)  (cytosol)
2. Glutamyl-tRNA synthetase (GLUTRS), EC 6.1.1.17
   ATP + L-glutamate + tRNA (Glu) -> AMP + L-Glutamyl-tRNA(Glu) + Diphosphate  (cytosol)
   Genes: SAG0023_RS23305

Sphingolipid metabolism
1. Sphingomyelin Phosphodiesterase (HMR_0795), EC 3.1.4.12
   Water + sphingomyelin betaine -> choline phosphate(1-) + N-acylsphingosine + proton  (cytosol)
   Genes: SAG0023_RS16305 or WP_000033915.1

Bile acid synthesis
1. Propanoyl Coenzyme A C-Acyltransferase cytosolic (HMR_1710c)
   3a,7a-Dihydroxy-5b-24-oxocholestanoyl-CoA + Coenzyme A -> chenodeoxycholoyl coenzyme a + Propanoyl-CoA  (cytosol)
   Genes: WP_017643742.1
2. Alcohol Dehydrogenase Bile Acid Biosynthesis (r0739)
   Nicotinamide adenine dinucleotide + 5beta-cholestane-3alpha,7alpha,26-triol <-> proton + Nicotinamide adenine dinucleotide - reduced + 3alpha,7alpha-dihydroxy-5beta-cholestan-26-al  (cytosol)
   Genes: WP_001200715.1 or SAG0023_RS23595 or SAG0023_RS18855 or SAG0023_RS23600

Biosynthesis of siderophore group nonribosomal peptides
1. isochorismatase (ICHORT), EC 3.3.2.1
   Water + Isochorismate -> 2,3-Dihydro-2,3-dihydroxybenzoate + Pyruvate  (cytosol)
   Genes: WP_000128169.1 or SAG0023_RS19810 or WP_000158738.1

Lipopolysaccharide biosynthesis
1. 3-deoxy-manno-octulosonate cytidylyltransferase (KDOCT2), EC 2.7.7.38
   CTP + 3-Deoxy-D-manno-2-octulosonate -> CMP-3-deoxy-D-manno-octulosonate + Diphosphate  (cytosol)
   Genes: QOR44_RS09075 [WP_000664686.1] or SAG0023_RS16435
2. dTDP-4-dehydrorhamnose reductase, reversible (TDPDRRr), EC 1.1.1.133
   dTDP-4-dehydro-6-deoxy-L-mannose(2-) + proton + Nicotinamide adenine dinucleotide phosphate - reduced <-> dTDP-L-rhamnose + Nicotinamide adenine dinucleotide phosphate  (cytosol)
   Genes: SAG0023_RS22885 or SAG0023_RS22885

Histone phosphorylation
1. [Protein]-L-serine epimerase (LSERE)
   Protein serine <-> [Protein]-D-serine  (cytosol)
   Genes: SAG0023_RS15880 or racE [WP_000378351.1]
2. ATP:protein-L-histidine N(pi)-phosphotransferase (PHPT)
   ATP + Protein histidine -> ADP + proton + Protein N-pros-phosphohistidine  (cytosol)
   Genes: WP_000047534.1 or SAG0023_RS16915

Limonene and pinene degradation
1. cis-2-Methyl-5-isopropylhexa-2,5-dienal dehydrogenase (MIPHDDH)
   cis-2-Methyl-5-isopropylhexa-2,5-dienal + Water + Nicotinamide adenine dinucleotide <-> cis-2-Methyl-5-isopropylhexa-2,5-dienoic acid + 2 proton + Nicotinamide adenine dinucleotide - reduced  (cytosol)
   Genes: SAG0023_RS22355 or WP_000542446.1
2. trans-2-Methyl-5-isopropylhexa-2,5-dienal dehydrogenase (TMIPHDH)
   Water + Nicotinamide adenine dinucleotide + trans-2-Methyl-5-isopropylhexa-2,5-dienal <-> 2 proton + Nicotinamide adenine dinucleotide - reduced + trans-2-Methyl-5-isopropylhexa-2,5-dienoic acid  (cytosol)
   Genes: SAG0023_RS22355 or WP_000542446.1

Primary amine metabolism
1. N-Methyl-2-oxoglutaramate methylamidohydrolase (MOGMAH)
   Water + N-Methyl-2-oxoglutaramate <-> 2-Oxoglutarate + methylammonium  (cytosol)
   Genes: WP_000824625.1 or WP_000531417.1 or WP_000392202.1 or WP_000134095.1 or WP_000511832.1 or WP_000758178.1

Citric acid cycle
1. ITP oxaloacetate carboxy lyase adding ITP phosphoenolpyruvate forming, irreversible (OAACLi)
   ITP(3-) + Oxaloacetate -> Carbon dioxide + IDP(3-) + Phosphoenolpyruvate  (cytosol)
   Genes: SAG0023_RS14520 or WP_000595815.1

Unassigned
1. Oxaloacetate Decarboxylase (OAADC), EC 1.1.1.38, 1.1.1.40, 4.1.1.-, 4.1.1.3
   proton + Oxaloacetate -> Carbon dioxide + Pyruvate  (cytosol)
   Genes: WP_017643678.1 or SAG0023_RS13995
2. ATP:(R)-Glycerate 3-Phosphotransferase Ec:2.7.1.31 (r0339)
   ATP + D-glycerate -> 3-Phospho-D-glycerate + ADP + proton  (cytosol)
   Genes: SAG0023_RS0112230 or WP_000869900.1 or SAG0023_RS20335 or SAG0023_RS22265 or SAG0023_RS14550

Cyanoamino acid metabolism
1. (Z)-phenylacetaldehyde-oxime hydro-lyase (PACALDOHL)
   (Z)-Phenylacetaldehyde oxime <-> Benzyl cyanide + Water  (cytosol)
   Genes: WP_000625946.1 or SAG0023_RS19930

Oxidative phosphorylation
1. Inorganic Diphosphatase (PPA), EC 3.6.1.1
   Water + Diphosphate -> proton + 2 hydrogenphosphate  (cytosol)
   Genes: SAG0023_RS22755 or WP_000036013.1

Lipoate metabolism
1. RE1944 (RE1944C), EC 2.3.1.65
   ATP + Lipoate <-> lipoyl-AMP(1-) + Diphosphate  (cytosol)
   Genes: SAG0023_RS14870 or SAG0023_RS14480

Selenoamino acid metabolism
1. Se-Adenosylselenohomocysteine Hydrolase (SEAHCYSHYD), EC 3.3.1.1
   Water + Se-Adenosylselenohomocysteine -> Adenosine + Selenohomocysteine  (cytosol)
   Genes: WP_000158738.1 or WP_000128169.1 or SAG0023_RS19810
2. Selenate Adenylyltransferase (SELADT), EC 2.7.7.4
   ATP + proton + selenate -> Adenylylselenate + Diphosphate  (cytosol)
   Genes: neuA [WP_000802354.1]

ROS detoxification
1. Superoxide Dismutase (SPODM), EC 1.15.1.1
   2 proton + 2 superoxide -> Hydrogen peroxide + O2  (cytosol)
   Genes: SAG0023_RS14575
2. hydrogen peroxide reductase (thioredoxin) (THIORDXi), EC 1.11.1.7
   Hydrogen peroxide + Reduced thioredoxin -> 2 Water + Oxidized thioredoxin  (cytosol)
   Genes: SAG0023_RS20115

Taurine and hypotaurine metabolism
1. Hypotaurine:NAD+ Oxidoreductase (r0381)
   Water + Hypotaurine + Nicotinamide adenine dinucleotide <-> proton + Nicotinamide adenine dinucleotide - reduced + Taurine  (cytosol)
   Genes: WP_000043884.1
2. L-arginine:taurine amidinotransferase (TAUAT)
   L-arginine + Taurine <-> Ornithine + Taurocyamine  (cytosol)
   Genes: SAG0023_RS19085 or SAG0023_RS21305 or fsa [WP_000873297.1]

Others
1. triphosphoribosyl-dephospho-CoA synthase (TPRDPCOAS)
   ATP + Dephospho-CoA + proton <-> Adenine + 2-(5-triphosphoribosyl)-3-dephospho-CoA  (cytosol)
   Genes: upp [WP_000514490.1] or SAG0023_RS13795 or SAG0023_RS15950
2. Peptide-methionine thioredoxin-disulfide S-oxidoreductase (TRDOXOX)
   Water + Peptide-L-methionine + Oxidized thioredoxin <-> Peptide-L-methionine (R)-S-oxide + Reduced thioredoxin  (cytosol)
   Genes: SAG0023_RS15290

CoA catabolism
1. ATP:Pantothenate 4-Phosphotransferase (r0679), EC 2.7.1.33
   N-[(R)-pantothenoyl]-L-cysteinate + ATP <-> N-((R)-4-Phosphopantothenoyl)-L-cysteine + ADP + proton  (cytosol)
   Genes: SAG0023_RS14395